Pentose phosphate pathway in an organism or community that the file does not name
Subsystem of OcolligataOC4 (maureencarey/paradigm), a genome-scale metabolic model of an organism or community that the file does not name. It holds 10 reactions and 7 genes.
The model file names no subsystems; reactions are grouped by the subsystem or pathway that their identifiers have in BiGG, VMH, KEGG or MetaCyc, so a group may be only a fragment of its pathway.

- Alpha-D-Ribose 5-phosphate -> D-Ribulose 5-phosphate in the cytosol. Ribose-5-phosphate isomerase (EC 5.3.1.6), encoded by M896_050090-t26_1-p1. MetaNetX MNXR104084.
- D-Ribulose 5-phosphate -> D-Xylulose 5-phosphate in the cytosol. Ribulose 5-phosphate 3-epimerase (EC 5.1.3.1), encoded by M896_070070-t26_1-p1. Rhea 13679, 13677; KEGG R01529; MetaNetX MNXR104083.
- Alpha-D-Ribose 5-phosphate + D-Xylulose 5-phosphate -> Glyceraldehyde 3-phosphate + Sedoheptulose 7-phosphate in the cytosol. Transketolase (EC 2.2.1.1), encoded by M896_041630-t26_1-p1 or M896_060090-t26_1-p1. MetaNetX MNXR104868.
- ATP + Sedoheptulose 7-phosphate -> ADP + H+ + Sedoheptulose 1,7-bisphosphate in the cytosol. Phosphofructokinase (s7p) (EC 2.7.1.11), encoded by (M896_031050-t26_1-p1 and M896_031050-t26_1-p1) or M896_031050-t26_1-p1. Rhea 31444, 31446; KEGG R01843; MetaNetX MNXR102510.
- D-Erythrose 4-phosphate + D-Xylulose 5-phosphate -> D-Fructose 6-phosphate + Glyceraldehyde 3-phosphate in the cytosol. Transketolase (EC 2.2.1.1), encoded by M896_041630-t26_1-p1 or M896_060090-t26_1-p1. Rhea 27628, 27627; KEGG R01830; MetaNetX MNXR104869.
- 2 D-Ribulose 5-phosphate -> 2 D-Xylulose 5-phosphate in the cytosol. Ribulose 5-Phosphate 3-Epimerase, no gene assigned.
- Alpha-D-glucose 6 phosphate + Nicotinamide adenine dinucleotide phosphate -> 6-phospho-D-glucono-1,5-lactone + H+ + Nicotinamide adenine dinucleotide phosphate - reduced in the cytosol. Glucose-6-phosphate-1-dehydrogenase (g6p-A) (EC 1.1.1.49), encoded by M896_091760-t26_1-p1. MetaNetX MNXR99901.
- D-Glucose 6-phosphate + Nicotinamide adenine dinucleotide phosphate -> 6-phospho-D-glucono-1,5-lactone + H+ + Nicotinamide adenine dinucleotide phosphate - reduced in the cytosol. Glucose 6-phosphate dehydrogenase (EC 1.1.1.49, 1.1.1.363), encoded by M896_091760-t26_1-p1. Rhea 15842, 15841; KEGG R00835; MetaNetX MNXR99907.
- 6-Phospho-D-gluconate + Nicotinamide adenine dinucleotide phosphate -> CO2 + Nicotinamide adenine dinucleotide phosphate - reduced + D-Ribulose 5-phosphate in the cytosol. Phosphogluconate dehydrogenase (EC 1.1.1.44, 1.1.1.351), encoded by M896_011670-t26_1-p1. Rhea 10119, 10116; KEGG R01528; MetaNetX MNXR100389.
- Beta D glucose 6 phosphate + Nicotinamide adenine dinucleotide phosphate -> 6-phospho-D-glucono-1,5-lactone + H+ + Nicotinamide adenine dinucleotide phosphate - reduced in the cytosol. Beta-D-Glucose-6-phosphate NADP+ 1-oxoreductase (EC 1.1.1.49, 1.1.1.363), encoded by M896_091760-t26_1-p1. KEGG R02736; MetaNetX MNXR99903.